propanoyl-CoA degradation II in an organism or community that the file does not name
Subsystem of R_bromii_L263 (cumbof/muODE), a genome-scale metabolic model of an organism or community that the file does not name. It holds 4 reactions and 1 gene.

1. 3-Oxopropanoate:NAD+ oxidoreductase (decarboxylating, CoA-acetylating) (rxn00501_c0), EC 1.2.1.18
   NAD + CoA + 3-Oxopropanoate → CO2 + NADH + Acetyl-CoA  (cytosol)
   Genes: NZ_DS480327_1_38
   KEGG R00705; MetaNetX MNXR101665

2. 3-Oxopropanoate:NADP+ oxidoreductase (decarboxylating, CoA-acetylating) (rxn00502_c0), EC 1.2.1.18
   NADP + CoA + 3-Oxopropanoate → CO2 + NADPH + Acetyl-CoA  (cytosol)
   Genes: NZ_DS480327_1_38
   KEGG R00706; MetaNetX MNXR106650

3. 3-oxopropanoate:NADP+ oxidoreductase (CoA-malonylating) (rxn00532_c0), EC 1.2.1.18
   NADP + CoA + 3-Oxopropanoate ⇌ H+ + NADPH + Malonyl-CoA  (cytosol)
   Genes: NZ_DS480327_1_38
   KEGG R00740; MetaNetX MNXR106663

4. 3-Hydroxypropionyl-CoA hydro-lyase (rxn02181_c0), EC 4.2.1.116
   3-Hydroxypropanoyl-CoA ⇌ H2O + Acrylyl-CoA  (cytosol)
   KEGG R03045; MetaNetX MNXR100691